Monobactam biosynthesis - Xanthomonas citri pv. citri UI7
KEGG pathway xcu00261
Organism: Xanthomonas citri pv. citri UI7 (Prokaryotes > Bacteria > other Gammaproteobacteria > Xanthomonas)
The steps and any description are KEGG's general ones. This genome's genes are matched to them by orthology.
Class: Metabolism > Biosynthesis of other secondary metabolites

[Reactions]
  L-Aspartate => 4-Phospho-L-aspartate. ATP + L-Aspartate <=> ADP + 4-Phospho-L-aspartate (R00480, EC 2.7.2.4). Catalysed by bifunctional aspartokinase / homoserine dehydrogenase 1: J159_01964; bifunctional diaminopimelate decarboxylase / aspartate kinase: J159_03071.
  Sulfate => Adenylyl sulfate. ATP + Sulfate <=> Diphosphate + Adenylyl sulfate (R00529, EC 2.7.7.4). Catalysed by bifunctional enzyme CysN/CysC: J159_03488; sulfate adenylyltransferase subunit 2: J159_03489.
  Pyruvate + L-Aspartate 4-semialdehyde => (2S,4S)-4-Hydroxy-2,3,4,5-tetrahydrodipicolinate. L-Aspartate 4-semialdehyde + Pyruvate <=> (2S,4S)-4-Hydroxy-2,3,4,5-tetrahydrodipicolinate + H2O (R10147, EC 4.3.3.7). Catalysed by 4-hydroxy-tetrahydrodipicolinate synthase: J159_01902.
  (2S,4S)-4-Hydroxy-2,3,4,5-tetrahydrodipicolinate => 2,3,4,5-Tetrahydrodipicolinate. 2,3,4,5-Tetrahydrodipicolinate + NAD+ + H2O <=> (2S,4S)-4-Hydroxy-2,3,4,5-tetrahydrodipicolinate + NADH + H+ (R04198, EC 1.17.1.8). Catalysed by 4-hydroxy-tetrahydrodipicolinate reductase: J159_02004.
  (2S,4S)-4-Hydroxy-2,3,4,5-tetrahydrodipicolinate => 2,3,4,5-Tetrahydrodipicolinate. 2,3,4,5-Tetrahydrodipicolinate + NADP+ + H2O <=> (2S,4S)-4-Hydroxy-2,3,4,5-tetrahydrodipicolinate + NADPH + H+ (R04199, EC 1.17.1.8). Catalysed by 4-hydroxy-tetrahydrodipicolinate reductase: J159_02004.

[Other genes on the map]
  J159_02888: aspartate semialdehyde dehydrogenase [K00133; EC 1.2.1.11]
